AGORA2 Staphylococcus epidermidis VCU129: Reactions with no subsystem
Organism: Staphylococcus epidermidis VCU129
19 reactions and 28 genes.

1. ATP synthase (four protons for one ATP) (ATPS4), EC 3.6.3.14
   ADP [cytosol] + 4 proton [extracellular space] + hydrogenphosphate [cytosol] => ATP [cytosol] + Water [cytosol] + 3 proton [cytosol]
   Genes: SEVCU129_RS07435 and SEVCU129_RS07440 and unknown gene and SEVCU129_RS07425 and SEVCU129_RS07445 and unknown genes and SEVCU129_RS07430
   MetaNetX MNXR81785

2. cytochrome oxidase bd (ubiquinol-8: 2 protons) (CYTBD), EC 1.10.3.14
   2 proton [cytosol] + 0.5 O2 [cytosol] + Ubiquinol-8 [cytosol] => Water [cytosol] + 2 proton [extracellular space] + Ubiquinone-8 [cytosol]
   Genes: 904345.3.1721_17.peg or 904345.3.1722_19.peg
   MetaNetX MNXR55178

3. Fe2 NAD oxidoreductase (FE2DH)
   2 Fe2+ + proton + Nicotinamide adenine dinucleotide <=> 2 Fe3+ + Nicotinamide adenine dinucleotide - reduced  (cytosol)
   Genes: SEVCU129_RS07610
   MetaNetX MNXR7459

4. bio1
   0.0079397 10-Formyltetrahydrofolate + 0.0079397 2-Demethylmenaquinone 8 + 0.0079397 5-Methyltetrahydrofolate + 0.0079397 acyl carrier protein + 0.0018061 Peptidoglycan polymer (n subunits) + 0.0079397 Adenosylcobalamin + 0.0018061 Anteisoheptadecanoyllipoteichoic acid (n=24), linked, unsubstituted + 0.0018061 Anteisoheptadecanoyllipoteichoic acid (n=24), linked, N-acetyl-D-glucosamine + 0.0018061 Anteisoheptadecanoyllipoteichoic acid (n=24), linked, D-alanine substituted + 0.0018061 Anteisoheptadecanoyllipoteichoic acid (n=24), linked, glucose substituted + 0.26756 L-alanine + 0.0079397 S-Adenosyl-L-methionine + 0.1934 L-arginine + 0.14833 L-asparagine + 0.14833 L-aspartate + 41.2914 ATP + 0.0079397 calcium(2+) + 0.0079397 Chloride + 0.0085871 cardiolipin (tetraoctadecanoyl, n-C18:0) + 0.0085871 cardiolipin (14-methyl-hexadecanoyl, anteiso-C17) + 0.0085871 cardiolipin (15-methyl-hexadecanoyl, iso-C17) + 0.0079397 Coenzyme A + 0.0079397 Co2+ + 0.026124 CTP + 0.0079397 Cu2+ + 0.056954 L-cysteine + 0.018277 dATP + 0.0086011 dCTP + 0.0086011 dGTP + DNA replication + 0.018277 dTTP + 0.0079397 Flavin adenine dinucleotide oxidized + 0.0079397 Fe2+ + 0.0079397 Fe3+ + 0.261 L-glutamine + 0.261 L-glutamate + 0.40933 Glycine + 0.0018061 glycerol teichoic acid (n=45), linked, unsubstituted + 0.0018061 glycerol teichoic acid (n=45), linked, D-ala substituted + 0.0018061 glycerol teichoic acid (n=45), linked, glucose substituted + 0.0079397 Reduced glutathione + 0.042403 GTP + 41.257 proton + 0.081948 L-histidine + 0.0018061 Isoheptadecanoyllipoteichoic acid (n=24), linked, unsubstituted + 0.0018061 Isoheptadecanoyllipoteichoic acid (n=24), linked, N-acetyl-D-glucosamine + 0.0018061 Isoheptadecanoyllipoteichoic acid (n=24), linked, D-alanine substituted + 0.0018061 Isoheptadecanoyllipoteichoic acid (n=24), linked, glucose substituted + 0.27043 L-isoleucine + 0.0079397 potassium + 0.34746 L-leucine + 0.3237 L-lysine + 0.1135 L-methionine + 0.0079397 magnesium + 0.0079397 Mn2+ + 0.0079397 Menaquinone 8 + 0.0079397 Nicotinamide adenine dinucleotide + 0.0079397 Nicotinamide adenine dinucleotide phosphate + 0.0085871 phosphatidylethanolamine (dioctadecanoyl, n-C18:0) + 0.0085871 Phosphatidylethanolamine (14-methyl-hexadecanoyl, anteiso-C17) + 0.0085871 Phosphatidylethanolamine (15-methyl-hexadecanoyl, iso-C17) + 0.0085871 Phosphatidylglycerol (dioctadecanoyl, n-C18:0) + 0.0085871 Phosphatidylglycerol (14-methyl-hexadecanoyl, anteiso-C17) + 0.0085871 Phosphatidylglycerol (15-methyl-hexadecanoyl, iso-C17) + 0.17619 L-phenylalanine + 0.0079397 Protoheme + 0.16103 L-proline + Protein biosynthesis + 0.0079397 Putrescine + 0.0079397 Pyridoxal 5-phosphate + 0.0079397 Ubiquinone-8 + 0.0079397 Riboflavin + RNA transcription + 0.21675 L-serine + 0.0079397 Siroheme + 0.0079397 sulfate + 0.0079397 Spermidine + 0.0018061 Stearoyllipoteichoic acid (n=24), linked, unsubstituted + 0.0018061 Stearoyllipoteichoic acid (n=24), linked, N-acetyl-D-glucosamine + 0.0018061 Stearoyllipoteichoic acid (n=24), linked, D-alanine substituted + 0.0018061 Stearoyllipoteichoic acid (n=24), linked, glucose substituted + 0.0018061 minor teichoic acid (acetylgalactosamine glucose phosphate, n=30) + 0.0079397 5,6,7,8-Tetrahydrofolate + 0.0079397 Thiamine diphosphate + 0.18684 L-threonine + 0.054496 L-tryptophan + 0.11104 L-tyrosine + 0.0018061 Undecaprenyl diphosphate + 0.028225 UTP + 0.30772 L-valine + 0.0079397 Zinc => 0.0072242 Peptidoglycan polymer (n-1 subunits) + 41.257 ADP + 0.0079397 apoprotein + Produced biomass + 0.0079397 Cobinamide + 0.0079397 5,6-Dimethylbenzimidazole + 45.354 Water + 41.2491 hydrogenphosphate + 0.1849 Diphosphate  (cytosol)

5. flavin reductase (NAD) (FLVRx), EC 1.5.1.36, 1.5.1.41
   proton + Nicotinamide adenine dinucleotide - reduced + Riboflavin => Nicotinamide adenine dinucleotide + Reduced riboflavin  (cytosol)
   Genes: SEVCU129_RS02335
   MetaNetX MNXR82867

6. hydrogenase (ubiquinone-8: 2 protons) (HYD1), EC 1.12.99.6
   Hydrogen [cytosol] + 2 proton [cytosol] + Ubiquinone-8 [cytosol] => 2 proton [extracellular space] + Ubiquinol-8 [cytosol]
   Genes: SEVCU129_RS02715 and unknown genes
   MetaNetX MNXR69266

7. NADH dehydrogenase (ubiquinone-8 ) (NADH5), EC 1.6.5.3
   proton + Nicotinamide adenine dinucleotide - reduced + Ubiquinone-8 => Nicotinamide adenine dinucleotide + Ubiquinol-8  (cytosol)
   Genes: (WP_002475034.1 or SEVCU129_RS08205 or SEVCU129_RS08220 or WP_002487575.1) or SEVCU129_RS01055
   MetaNetX MNXR83430

8. NADH dehydrogenase (ubiquinone-8 & 3.5 protons) (NADH6), EC 1.6.5.3
   4.5 proton [cytosol] + Nicotinamide adenine dinucleotide - reduced [cytosol] + Ubiquinone-8 [cytosol] => 3.5 proton [extracellular space] + Nicotinamide adenine dinucleotide [cytosol] + Ubiquinol-8 [cytosol]
   Genes: SEVCU129_RS11040
   MetaNetX MNXR83431

9. NADH dehydrogenase (demethylmenaquinone-8 & 2.8 protons) (NADH8), EC 1.6.5.3
   2-Demethylmenaquinone 8 [cytosol] + 3.8 proton [cytosol] + Nicotinamide adenine dinucleotide - reduced [cytosol] => 2-Demethylmenaquinol 8 [cytosol] + 2.8 proton [extracellular space] + Nicotinamide adenine dinucleotide [cytosol]
   Genes: SEVCU129_RS11040
   MetaNetX MNXR69517

10. NADH dehydrogenase (demethylmenaquinone-8 & 0 protons) (NADH9), EC 1.6.5.3
   2-Demethylmenaquinone 8 + proton + Nicotinamide adenine dinucleotide - reduced => 2-Demethylmenaquinol 8 + Nicotinamide adenine dinucleotide  (cytosol)
   Genes: (SEVCU129_RS08220 or WP_002487575.1 or WP_002475034.1 or SEVCU129_RS08205) or SEVCU129_RS01055
   MetaNetX MNXR26765

11. Nitrate reductase (Ubiquinol-8) (NO3R1), EC 1.7.99.4
   2 proton [cytosol] + Nitrate [cytosol] + Ubiquinol-8 [cytosol] => Water [cytosol] + 2 proton [extracellular space] + Nitrite [cytosol] + Ubiquinone-8 [cytosol]
   Genes: 904345.3.515_1.peg or 904345.3.516_2.peg or 904345.3.517_4.peg or 904345.3.518_3.peg
   MetaNetX MNXR55771

12. nitrite Reductase (NADH) (NTRIR2x), EC 1.7.1.15
   5 proton + 3 Nicotinamide adenine dinucleotide - reduced + Nitrite => 2 Water + 3 Nicotinamide adenine dinucleotide + Ammonium  (cytosol)
   Genes: 904345.3.512_49.peg or 904345.3.513_52.peg
   MetaNetX MNXR83471

13. Nitrite reductase (NADP) (NTRIR2y), EC 1.7.1.4
   5 proton + 3 Nicotinamide adenine dinucleotide phosphate - reduced + Nitrite => 2 Water + 3 Nicotinamide adenine dinucleotide phosphate + Ammonium  (cytosol)
   Genes: 904345.3.512_49.peg or 904345.3.513_52.peg
   MetaNetX MNXR83472

14. sn-glycerol 3-phosphate:quinone oxidoreductase (SNG3PQOR)
   Glycerol 3-phosphate + Chinone <=> Dihydroxyacetone phosphate + Hydroquinone  (cytosol)
   Genes: WP_002446477.1 or WP_002446326.1

15. Cytochrome oxidase, proton pump (Menaquinol) (CYOmq), EC 1.10.3.12
   4 proton [cytosol] + Menaquinol 8 [cytosol] + 0.5 O2 [cytosol] => Water [cytosol] + 4 proton [extracellular space] + Menaquinone 8 [cytosol]
   Genes: 904345.3.1797_12.peg or 904345.3.1798_11.peg or 904345.3.1799_9.peg or 904345.3.1800_10.peg

16. NADH dehydrogenase (menaquinone-8 & 0 protons) (NADH10), EC 1.6.5.3
   proton + Menaquinone 8 + Nicotinamide adenine dinucleotide - reduced => Menaquinol 8 + Nicotinamide adenine dinucleotide  (cytosol)
   Genes: (WP_002475034.1 or SEVCU129_RS08205 or WP_002487575.1 or SEVCU129_RS08220) or SEVCU129_RS01055
   MetaNetX MNXR83428

17. cytochrome oxidase bd (menaquinol-8: 2 protons) (CYTBD2), EC 1.10.3.12
   2 proton [cytosol] + Menaquinol 8 [cytosol] + 0.5 O2 [cytosol] => Water [cytosol] + 2 proton [extracellular space] + Menaquinone 8 [cytosol]
   Genes: 904345.3.1721_17.peg or 904345.3.1722_19.peg
   MetaNetX MNXR68616

18. NADH dehydrogenase (menaquinone-8 & 2 protons) (NADH7), EC 1.6.5.3
   3 proton [cytosol] + Menaquinone 8 [cytosol] + Nicotinamide adenine dinucleotide - reduced [cytosol] => 2 proton [extracellular space] + Menaquinol 8 [cytosol] + Nicotinamide adenine dinucleotide [cytosol]
   Genes: SEVCU129_RS11040
   MetaNetX MNXR69516

19. Nitrate reductase (Menaquinol-8) (NO3R2), EC 1.7.99.4
   2 proton [cytosol] + Menaquinol 8 [cytosol] + Nitrate [cytosol] => Water [cytosol] + 2 proton [extracellular space] + Menaquinone 8 [cytosol] + Nitrite [cytosol]
   Genes: 904345.3.515_1.peg or 904345.3.516_2.peg or 904345.3.517_4.peg or 904345.3.518_3.peg
   MetaNetX MNXR69545

Genes: SEVCU129_RS07435, SEVCU129_RS07440, SEVCU129_RS07425, SEVCU129_RS07445, SEVCU129_RS07430, 904345.3.1797_12.peg, 904345.3.1798_11.peg, 904345.3.1799_9.peg, 904345.3.1800_10.peg, 904345.3.1721_17.peg, 904345.3.1722_19.peg, SEVCU129_RS07610, SEVCU129_RS02335, SEVCU129_RS02715, WP_002475034.1, SEVCU129_RS08205, WP_002487575.1, SEVCU129_RS08220, SEVCU129_RS01055, SEVCU129_RS11040, 904345.3.515_1.peg, 904345.3.516_2.peg, 904345.3.517_4.peg, 904345.3.518_3.peg, 904345.3.512_49.peg, 904345.3.513_52.peg, WP_002446477.1, WP_002446326.1